Cardiolipin Biosynthesis CL(18:4(6Z,9Z,12Z,15Z)/20:5(5Z,8Z,11Z,14Z,17Z)/22:5(7Z,10Z,13Z,16Z,19Z)/14:0) (SMP0220412)

Organism: Homo sapiens
Category: Metabolite Pathway / Metabolic

Reactions among these elements:
1. Dihydroxyacetone phosphate + NADH => Glycerol 3-phosphate + NAD; catalyst: Glycerol-3-phosphate dehydrogenase [NAD(+)], cytoplasmic (GPD1)
2. Stearidonoyl-CoA + Glycerol 3-phosphate => Coenzyme A + LysoPA(18:4(6Z,9Z,12Z,15Z)/0:0); catalyst: Glycerol-3-phosphate acyltransferase (GPAM)
3. LysoPA(18:4(6Z,9Z,12Z,15Z)/0:0) + Eicosapentaenoyl-CoA => Coenzyme A + PA(18:4(6Z,9Z,12Z,15Z)/20:5(5Z,8Z,11Z,14Z,17Z)); catalyst: 1-Acyl-sn-glycerol-3-phosphate acyltransferase epsilon

Proteins:
Glycerol-3-phosphate dehydrogenase [NAD(+)], cytoplasmic (GPD1, P21695); 1-Acyl-sn-glycerol-3-phosphate acyltransferase epsilon (AGPAT5, Q9NUQ2); Phosphatidate cytidylyltransferase 2 (CDS2, O95674); CDP-diacylglycerol--glycerol-3-phosphate 3-phosphatidyltransferase, mitochondrial (PGS1, Q32NB8); Phosphatidylglycerophosphatase and protein-tyrosine phosphatase 1 (PTPMT1, Q8WUK0); Cardiolipin synthase (CRLS1, Q9UJA2); Glycerol-3-phosphate acyltransferase

Genes in the diagram:
GPAM

Metabolites:
Coenzyme A; Cytidine monophosphate; Cytidine triphosphate; Dihydroxyacetone phosphate; Eicosapentaenoyl-CoA; Glycerol 3-phosphate; Hydrogen Ion; LysoPA(18:4(6Z,9Z,12Z,15Z)/0:0); NAD; NADH; PA(18:4(6Z,9Z,12Z,15Z)/20:5(5Z,8Z,11Z,14Z,17Z)); PG(16:0/16:0); Phosphate; Pyrophosphate; Stearidonoyl-CoA; Water

Summary:
Cardiolipin (CL) is an important component of the inner mitochondrial membrane where it constitutes about 20% of the total lipid composition. It is essential for the optimal function of numerous enzymes that are involved in mitochondrial energy metabolism (Wikipedia). Cardiolipin biosynthesis occurs mainly in the mitochondria, but there also exists an alternative synthesis route for CDP-diacylglycerol that takes place in the endoplasmic reticulum. This second route may supplement this pathway. All membrane-localized enzymes are coloured dark green in the image. First, dihydroxyacetone phosphate (or glycerone phosphate) from glycolysis is used by the cytosolic enzyme glycerol-3-phosphate dehydrogenase [NAD(+)] to synthesize sn-glycerol 3-phosphate. Second, the mitochondrial outer membrane enzyme glycerol-3-phosphate acyltransferase esterifies an acyl-group to the sn-1 position of sn-glycerol 3-phosphate to form 1-acyl-sn-glycerol 3-phosphate (lysophosphatidic acid or LPA). Third, the enzyme 1-acyl-sn-glycerol-3-phosphate acyltransferase converts LPA into phosphatidic acid (PA or 1,2-diacyl-sn-glycerol 3-phosphate) by esterifying an acyl-group to the sn-2 position of the glycerol backbone. PA is then transferred to the inner mitochondrial membrane to continue cardiolipin synthesis. Fourth, magnesium-dependent phosphatidate cytidylyltransferase catalyzes the conversion of PA into CDP-diacylglycerol. Fifth, CDP-diacylglycerol--glycerol-3-phosphate 3-phosphatidyltransferase synthesizes phosphatidylglycerophosphate (PGP). Sixth, phosphatidylglycerophosphatase and protein-tyrosine phosphatase dephosphorylates PGP to form phosphatidylglycerol (PG). Last, cardiolipin synthase catalyzes the synthesis of cardiolipin by transferring a phosphatidyl group from a second CDP-diacylglycerol to PG. It requires a divalent metal cation cofactor.

References:
PMID 16678169, PMID 21173190, PMID 22409430, PMID 16460752, PMID 24549054, PMID 7772607, PMID 14702039, PMID 17974005